One subsystem of Path2Models BMID000000140660, a genome-scale metabolic model of Arcobacter butzleri (strain RM4018): 2 reactions and 1 gene.
The model assigns no subsystems; reactions are grouped by the KEGG pathway of their KEGG reaction, so a group may be only a fragment of its pathway. Arrows are two-way because the pipeline did not curate directions.

1. R07859, EC 3.1.1.4
   alpha-linolenate + 1-acylglycerophosphocholine <=> a 1,2-diacyl-sn-glycero-3-phosphocholine + H2O  (intracellular)
   Genes: ABU_RS04310
   KEGG R07859

2. R07860, EC 3.1.1.32
   2-acylglycerophosphocholine + alpha-linolenate <=> a 1,2-diacyl-sn-glycero-3-phosphocholine + H2O  (intracellular)
   Genes: ABU_RS04310
   KEGG R07860

Subsystem: alpha-Linolenic acid metabolism